One subsystem of AGORA2 Acinetobacter radioresistens SH164, a genome-scale metabolic model of Acinetobacter radioresistens SH164, version 2.01: 129 reactions and 49 genes (part 2 of 2).

68. 6-methyl-3-oxo-heptanoyl-ACPNADP+ oxidoreductase, EC 1.1.1.100
   6-methyl-3-oxo-heptanoyl-ACP + H+ + NADPH <-> 6-methyl-3-hydroxy-heptanoyl-ACP + NADP+  (cytosol)
   Genes: HMPREF0018_RS05760 or HMPREF0018_RS04505 or HMPREF0018_RS03780 or HMPREF0018_RS08870 or HMPREF0018_RS12650 or HMPREF0018_RS08490 or HMPREF0018_RS06385 or HMPREF0018_RS08265 or HMPREF0018_RS11365 or HMPREF0018_RS03195 or HMPREF0018_RS12470 or HMPREF0018_RS01200
   MetaNetX MNXR27688

69. 3-oxoacyl-[acyl-carrier-protein] synthase (n-C6:0), EC 2.3.1.41
   Butyryl-ACP (n-C4:0ACP) + H+ + Malonyl-[acyl-carrier protein] -> 3-Oxohexanoyl-[acyl-carrier protein] + acyl carrier protein + CO2  (cytosol)
   Genes: (HMPREF0018_RS07915 and unknown gene) or HMPREF0018_RS05790
   MetaNetX MNXR81385

70. 3-oxoacyl-[acyl-carrier-protein] reductase (n-C6:0), EC 1.1.1.100
   3-Oxohexanoyl-[acyl-carrier protein] + H+ + NADPH <-> (R)-3-Hydroxyhexanoyl-[acyl-carrier protein] + NADP+  (cytosol)
   Genes: HMPREF0018_RS11365 or HMPREF0018_RS08265 or HMPREF0018_RS06385 or HMPREF0018_RS08490 or HMPREF0018_RS01200 or HMPREF0018_RS12470 or HMPREF0018_RS03195 or HMPREF0018_RS03780 or HMPREF0018_RS04505 or HMPREF0018_RS05760 or HMPREF0018_RS12650 or HMPREF0018_RS08870
   MetaNetX MNXR68190

71. 6-methyl-heptanoyl-ACPmalonyl-[acyl-carrier-protein] C-acyltransferase (decarboxylating), EC 2.3.1.41
   6-methyl-heptanoyl-ACP + H+ + Malonyl-[acyl-carrier protein] -> 8-methyl-3-oxo-nonanoyl-ACP + acyl carrier protein + CO2  (cytosol)
   Genes: HMPREF0018_RS07915 and unknown gene
   MetaNetX MNXR47570

72. 8-methyl-3-oxo-nonanoyl-ACPNADP+ oxidoreductase, EC 1.1.1.100
   8-methyl-3-oxo-nonanoyl-ACP + H+ + NADPH <-> 8-methyl-3-hydroxy-nonanoyl-ACP + NADP+  (cytosol)
   Genes: HMPREF0018_RS03195 or HMPREF0018_RS12470 or HMPREF0018_RS01200 or HMPREF0018_RS08490 or HMPREF0018_RS06385 or HMPREF0018_RS11365 or HMPREF0018_RS08265 or HMPREF0018_RS08870 or HMPREF0018_RS12650 or HMPREF0018_RS05760 or HMPREF0018_RS04505 or HMPREF0018_RS03780
   MetaNetX MNXR27692

73. 3-oxoacyl-[acyl-carrier-protein] synthase (n-C8:0), EC 2.3.1.41
   H+ + Hexanoyl-ACP (n-C6:0ACP) + Malonyl-[acyl-carrier protein] -> 3-Oxooctanoyl-[acyl-carrier protein] + acyl carrier protein + CO2  (cytosol)
   Genes: (HMPREF0018_RS07915 and unknown gene) or HMPREF0018_RS05790
   MetaNetX MNXR81386

74. 3-oxoacyl-[acyl-carrier-protein] reductase (n-C8:0), EC 1.1.1.100
   3-Oxooctanoyl-[acyl-carrier protein] + H+ + NADPH <-> (R)-3-Hydroxyoctanoyl-[acyl-carrier protein] + NADP+  (cytosol)
   Genes: HMPREF0018_RS12470 or HMPREF0018_RS01200 or HMPREF0018_RS03195 or HMPREF0018_RS11365 or HMPREF0018_RS08265 or HMPREF0018_RS08490 or HMPREF0018_RS06385 or HMPREF0018_RS12650 or HMPREF0018_RS08870 or HMPREF0018_RS04505 or HMPREF0018_RS03780 or HMPREF0018_RS05760
   MetaNetX MNXR68191

75. 8-methyl-nonanoyl-ACPmalonyl-[acyl-carrier-protein] C-acyltransferase (decarboxylating), EC 2.3.1.41
   8-methyl-nonanoyl-ACP + H+ + Malonyl-[acyl-carrier protein] -> 10-methyl-3-oxo-undecanoyl-ACP + acyl carrier protein + CO2  (cytosol)
   Genes: HMPREF0018_RS07915 and unknown gene
   MetaNetX MNXR47571

76. 10-methyl-3-oxo-undecanoyl-ACPNADP+ oxidoreductase, EC 1.1.1.100
   10-methyl-3-oxo-undecanoyl-ACP + H+ + NADPH <-> 10-methyl-3-hydroxy-undecanoyl-ACP + NADP+  (cytosol)
   Genes: HMPREF0018_RS05760 or HMPREF0018_RS04505 or HMPREF0018_RS03780 or HMPREF0018_RS08870 or HMPREF0018_RS12650 or HMPREF0018_RS08490 or HMPREF0018_RS06385 or HMPREF0018_RS08265 or HMPREF0018_RS11365 or HMPREF0018_RS03195 or HMPREF0018_RS12470 or HMPREF0018_RS01200
   MetaNetX MNXR27696

77. beta-ketoacyl-ACP synthase, EC 2.3.1.41
   Acetyl-ACP + H+ + Malonyl-[acyl-carrier protein] -> acyl carrier protein + Acetoacetyl-ACP + CO2  (cytosol)
   Genes: (unknown gene and HMPREF0018_RS07915) or HMPREF0018_RS05790
   MetaNetX MNXR83172

78. 3-oxoacyl-[acyl-carrier-protein] reductase (n-C4:0), EC 1.1.1.100
   Acetoacetyl-ACP + H+ + NADPH <-> (3R)-3-Hydroxyacyl-[acyl-carrier protein] + NADP+  (cytosol)
   Genes: HMPREF0018_RS05760 or HMPREF0018_RS03780 or HMPREF0018_RS04505 or HMPREF0018_RS08870 or HMPREF0018_RS12650 or HMPREF0018_RS06385 or HMPREF0018_RS08490 or HMPREF0018_RS08265 or HMPREF0018_RS11365 or HMPREF0018_RS03195 or HMPREF0018_RS01200 or HMPREF0018_RS12470
   MetaNetX MNXR74285

79. 10-methyl-trans-undec-2-enoyl-ACPNAD+ oxidoreductase (A-specific), EC 1.3.1.9
   10-methyl-trans-undec-2-enoyl-ACP + H+ + NADH -> 10-methyl-undecanoyl-ACP + NAD+  (cytosol)
   Genes: HMPREF0018_RS11195
   MetaNetX MNXR27722

80. enoyl-[acyl-carrier-protein] reductase (NADH) (n-C12:0), EC 1.3.1.9
   H+ + NADH + trans-Dodec-2-enoyl-[acyl-carrier protein] -> Dodecanoyl-ACP (n-C12:0ACP) + NAD+  (cytosol)
   Genes: HMPREF0018_RS11195
   MetaNetX MNXR68770

81. 12-methyl-trans-tridec-2-enoyl-ACPNAD+ oxidoreductase (A-specific), EC 1.3.1.9
   12-methyl-trans-tridec-2-enoyl-ACP + H+ + NADH -> 12-methyl-tridecanoyl-ACP + NAD+  (cytosol)
   Genes: HMPREF0018_RS11195
   MetaNetX MNXR27723

82. enoyl-[acyl-carrier-protein] reductase (NADH) (n-C14:0), EC 1.3.1.9
   H+ + NADH + trans-Tetradec-2-enoyl-[acyl-carrier protein] -> Myristoyl-ACP (n-C14:0ACP) + NAD+  (cytosol)
   Genes: HMPREF0018_RS11195
   MetaNetX MNXR68773

83. 14-methyl-trans-pentadec-2-enoyl-ACPNAD+ oxidoreductase (A-specific), EC 1.3.1.9
   14-methyl-trans-pentadec-2-enoyl-ACP + H+ + NADH -> 14-methyl-pentadecanoyl-ACP + NAD+  (cytosol)
   Genes: HMPREF0018_RS11195
   MetaNetX MNXR27724

84. enoyl-[acyl-carrier-protein] reductase (NADH) (n-C16:0), EC 1.3.1.9
   H+ + NADH + trans-Hexadec-2-enoyl-[acyl-carrier protein] -> NAD+ + Palmitoyl-ACP (n-C16:0ACP)  (cytosol)
   Genes: HMPREF0018_RS11195
   MetaNetX MNXR74372

85. enoyl-[acyl-carrier-protein] reductase (NADH) (n-C18:0), EC 1.3.1.9
   H+ + NADH + trans-octadec-2-enoyl-[acyl-carrier protein] -> NAD+ + Octadecanoyl-ACP (n-C18:0ACP)  (cytosol)
   Genes: HMPREF0018_RS11195
   MetaNetX MNXR27738

86. enoyl-[acyl-carrier-protein] reductase (NADH) (n-C4:0), EC 1.3.1.9
   But-2-enoyl-[acyl-carrier protein] + H+ + NADH -> Butyryl-ACP (n-C4:0ACP) + NAD+  (cytosol)
   Genes: HMPREF0018_RS11195

87. 4-methyl-trans-pent-2-enoyl-ACPNAD+ oxidoreductase (A-specific), EC 1.3.1.9
   4-methyl-trans-pent-2-enoyl-ACP + H+ + NADH -> 4-methyl-pentanoyl-ACP + NAD+  (cytosol)
   Genes: HMPREF0018_RS11195
   MetaNetX MNXR27719

88. enoyl-[acyl-carrier-protein] reductase (NADH) (n-C6:0), EC 1.3.1.9
   H+ + NADH + trans-Hex-2-enoyl-[acyl-carrier protein] -> Hexanoyl-ACP (n-C6:0ACP) + NAD+  (cytosol)
   Genes: HMPREF0018_RS11195
   MetaNetX MNXR68780

89. 6-methyl-trans-hept-2-enoyl-ACPNAD+ oxidoreductase (A-specific), EC 1.3.1.9
   6-methyl-trans-hept-2-enoyl-ACP + H+ + NADH -> 6-methyl-heptanoyl-ACP + NAD+  (cytosol)
   Genes: HMPREF0018_RS11195
   MetaNetX MNXR27720

90. enoyl-[acyl-carrier-protein] reductase (NADH) (n-C8:0), EC 1.3.1.9
   H+ + NADH + trans-Oct-2-enoyl-[acyl-carrier protein] -> NAD+ + Octanoyl-ACP (n-C8:0ACP)  (cytosol)
   Genes: HMPREF0018_RS11195
   MetaNetX MNXR68782

91. 8-methyl-trans-non-2-enoyl-ACPNAD+ oxidoreductase (A-specific), EC 1.3.1.9
   8-methyl-trans-non-2-enoyl-ACP + H+ + NADH -> 8-methyl-nonanoyl-ACP + NAD+  (cytosol)
   Genes: HMPREF0018_RS11195
   MetaNetX MNXR27721

92. 3-hydroxyacyl-CoA dehydratase (3-hydroxyisobutyryl-CoA), EC 4.2.1.17
   2-Methylprop-2-enoyl-CoA + H2O -> (S)-3-Hydroxyisobutyryl-CoA  (cytosol)
   Genes: HMPREF0018_RS00355 or (HMPREF0018_RS00520 or WP_005014270.1 or DOM24_RS02415 [WP_005016232.1] or HMPREF0018_RS07065 or WP_005014338.1 or HMPREF0018_RS10020 or WP_005404326.1 or WP_005017565.1 or HMPREF0018_RS11335)
   MetaNetX MNXR32870

93. 2-Methylprop-2-enoyl-CoA (2-Methylbut-2-enoyl-CoA), EC 4.2.1.17
   2-methylcrotonoyl-CoA(4-) + H2O <-> (2S,3S)-3-hydroxy-2-methylbutanoyl-CoA(4-)  (cytosol)
   Genes: (WP_005404326.1 or HMPREF0018_RS10020 or WP_005014338.1 or HMPREF0018_RS00520 or WP_005014270.1 or DOM24_RS02415 [WP_005016232.1] or HMPREF0018_RS07065 or HMPREF0018_RS11335 or WP_005017565.1) or HMPREF0018_RS04885
   MetaNetX MNXR1873

94. 3-hydroxyacyl-CoA dehydrogenase (2-Methylacetoacetyl-CoA), EC 1.1.1.35
   (2S,3S)-3-hydroxy-2-methylbutanoyl-CoA(4-) + NAD+ <-> 2-methylacetoacetyl-CoA(4-) + H+ + NADH  (cytosol)
   Genes: ((HMPREF0018_RS13445 or HMPREF0018_RS10020 or HMPREF0018_RS04885 or WP_005017563.1 or WP_005016065.1) and HMPREF0018_RS04885) or WP_005014791.1 or (HMPREF0018_RS04885 or HMPREF0018_RS10020 or HMPREF0018_RS13445 or WP_005016065.1 or WP_005017563.1)
   MetaNetX MNXR2909

95. Fatty-Acid- Coenzyme A Ligase (Tetradecanoate), EC 6.2.1.3
   ATP + CoA + tetradecanoate (n-C14:0) -> AMP + Diphosphate + Tetradecanoyl-CoA (n-C14:0CoA)  (cytosol)
   Genes: HMPREF0018_RS07840 or HMPREF0018_RS08280 or DOM24_RS00670 [WP_005017202.1] or WP_005017575.1 or HMPREF0018_RS09600 or HMPREF0018_RS10455 or HMPREF0018_RS04760 or HMPREF0018_RS13420 or WP_005019588.1

96. C160 Fatty Acid Activation, EC 6.2.1.3
   ATP + CoA + Hexadecanoate (n-C16:0) -> AMP + Palmitoyl-CoA (n-C16:0CoA) + Diphosphate  (cytosol)
   Genes: HMPREF0018_RS07840 or HMPREF0018_RS08280 or WP_005019588.1 or HMPREF0018_RS13420 or HMPREF0018_RS04760 or HMPREF0018_RS10455 or WP_005017575.1 or DOM24_RS00670 [WP_005017202.1] or HMPREF0018_RS09600

97. Fatty-Acid- Coenzyme A Ligase (Hexadecenoate)
   ATP + CoA + Hexadecenoate (n-C16:1) <-> AMP + Hexadecenoyl-CoA (n-C16:1CoA) + Diphosphate  (cytosol)
   Genes: HMPREF0018_RS08280 or WP_005019588.1 or HMPREF0018_RS13420 or HMPREF0018_RS04760 or HMPREF0018_RS10455 or WP_005017575.1 or DOM24_RS00670 [WP_005017202.1] or HMPREF0018_RS09600 or HMPREF0018_RS07840
   MetaNetX MNXR99156

98. C180 Fatty Acid Activation, EC 6.2.1.3
   ATP + CoA + octadecanoate (n-C18:0) -> AMP + Diphosphate + Stearoyl-CoA (n-C18:0CoA)  (cytosol)
   Genes: HMPREF0018_RS07840 or WP_005017575.1 or DOM24_RS00670 [WP_005017202.1] or HMPREF0018_RS09600 or HMPREF0018_RS10455 or HMPREF0018_RS04760 or WP_005019588.1 or HMPREF0018_RS13420 or HMPREF0018_RS08280

99. C181 Fatty Acid Activation, EC 6.2.1.3
   ATP + CoA + octadecenoate (n-C18:1) -> AMP + Octadecenoyl-CoA (n-C18:1CoA) + Diphosphate  (cytosol)
   Genes: HMPREF0018_RS07840 or HMPREF0018_RS04760 or WP_005019588.1 or HMPREF0018_RS13420 or DOM24_RS00670 [WP_005017202.1] or WP_005017575.1 or HMPREF0018_RS09600 or HMPREF0018_RS10455 or HMPREF0018_RS08280

100. fatty-acid--CoA ligase (ANTEISO15), EC 6.2.1.3
   ATP + CoA + Fatty acid (Anteiso-C15:0) <-> fa4coa,Anteiso-C15:0 CoA Anteisopentadecanoyl-CoA + AMP + Diphosphate  (cytosol)
   Genes: HMPREF0018_RS07840 or HMPREF0018_RS08280 or HMPREF0018_RS04760 or WP_005019588.1 or HMPREF0018_RS13420 or DOM24_RS00670 [WP_005017202.1] or HMPREF0018_RS09600 or WP_005017575.1 or HMPREF0018_RS10455
   MetaNetX MNXR27602

101. fatty-acid--CoA ligase (ANTEISO17), EC 6.2.1.3
   ATP + CoA + Fatty acid (Anteiso-C17:0) <-> fa12coa,Anteiso-C17:0 CoA Anteisoheptadecanoyl-CoA + AMP + Diphosphate  (cytosol)
   Genes: HMPREF0018_RS08280 or HMPREF0018_RS10455 or DOM24_RS00670 [WP_005017202.1] or WP_005017575.1 or HMPREF0018_RS09600 or HMPREF0018_RS13420 or WP_005019588.1 or HMPREF0018_RS04760 or HMPREF0018_RS07840
   MetaNetX MNXR27605

102. fatty-acid--CoA ligase (ISO14), EC 6.2.1.3
   ATP + CoA + Fatty acid (Iso-C14:0) <-> AMP + fa1coa,Iso-C14:0 CoA Isotetradecanoyl-CoA + Diphosphate  (cytosol)
   Genes: HMPREF0018_RS07840 or HMPREF0018_RS08280 or HMPREF0018_RS10455 or DOM24_RS00670 [WP_005017202.1] or WP_005017575.1 or HMPREF0018_RS09600 or HMPREF0018_RS13420 or WP_005019588.1 or HMPREF0018_RS04760
   MetaNetX MNXR27601

103. fatty-acid--CoA ligase (ISO15), EC 6.2.1.3
   ATP + CoA + Fatty acid (Iso-C15:0) <-> AMP + fa3coa,Iso-C15:0 CoA Isopentadecanoyl-CoA + Diphosphate  (cytosol)
   Genes: HMPREF0018_RS07840 or HMPREF0018_RS08280 or DOM24_RS00670 [WP_005017202.1] or HMPREF0018_RS09600 or WP_005017575.1 or HMPREF0018_RS10455 or HMPREF0018_RS04760 or HMPREF0018_RS13420 or WP_005019588.1
   MetaNetX MNXR27603

104. fatty-acid--CoA ligase (ISO16), EC 6.2.1.3
   ATP + CoA + Fatty acid (iso-C16:0) <-> AMP + fa6coa,Iso-C16:0 CoA Isohexadecanoyl-CoA + Diphosphate  (cytosol)
   Genes: HMPREF0018_RS08280 or HMPREF0018_RS04760 or HMPREF0018_RS13420 or WP_005019588.1 or DOM24_RS00670 [WP_005017202.1] or HMPREF0018_RS09600 or WP_005017575.1 or HMPREF0018_RS10455 or HMPREF0018_RS07840
   MetaNetX MNXR27604

105. fatty-acid--CoA ligase (ISO17), EC 6.2.1.3
   ATP + CoA + Fatty acid (Iso-C17:0) <-> AMP + fa11coa, Iso-C17:0 CoA Isoheptadecanoyl-CoA + Diphosphate  (cytosol)
   Genes: HMPREF0018_RS07840 or HMPREF0018_RS13420 or WP_005019588.1 or HMPREF0018_RS04760 or HMPREF0018_RS10455 or WP_005017575.1 or DOM24_RS00670 [WP_005017202.1] or HMPREF0018_RS09600 or HMPREF0018_RS08280
   MetaNetX MNXR27606

106. 3-hydroxyacyl-CoA dehydrogenase (acetoacetyl-CoA), EC 1.1.1.35
   Acetoacetyl-CoA + H+ + NADH <-> (S)-3-hydroxybutanoyl-CoA(4-) + NAD+  (cytosol)
   Genes: (HMPREF0018_RS04885 and (WP_005016065.1 or WP_005017563.1 or HMPREF0018_RS10020 or HMPREF0018_RS13445 or HMPREF0018_RS04885)) or (WP_005016065.1 or WP_005017563.1 or HMPREF0018_RS04885 or HMPREF0018_RS10020 or HMPREF0018_RS13445)
   MetaNetX MNXR2899

107. 3-hydroxyacyl-CoA dehydratase (3-hydroxybutanoyl-CoA), EC 4.2.1.17
   (S)-3-hydroxybutanoyl-CoA(4-) <-> crotonoyl-CoA(4-) + H2O  (cytosol)
   Genes: DOM24_RS02415 [WP_005016232.1] or WP_005014270.1 or HMPREF0018_RS07065 or HMPREF0018_RS00520 or WP_005014338.1 or HMPREF0018_RS10020 or WP_005404326.1 or WP_005017565.1 or HMPREF0018_RS11335
   MetaNetX MNXR1863

108. 3-hydroxyacyl-CoA dehydrogenase (3-oxohexanoyl-CoA), EC 1.1.1.35
   3-Oxohexanoyl-CoA + H+ + NADH <-> (S)-3-Hydroxyhexanoyl-CoA + NAD+  (cytosol)
   Genes: (HMPREF0018_RS04885 and (WP_005016065.1 or WP_005017563.1 or HMPREF0018_RS10020 or HMPREF0018_RS13445 or HMPREF0018_RS04885)) or (WP_005017563.1 or WP_005016065.1 or HMPREF0018_RS13445 or HMPREF0018_RS10020 or HMPREF0018_RS04885)
   MetaNetX MNXR2901

109. 3-hydroxyacyl-CoA dehydrogenase (3-oxooctanoyl-CoA), EC 1.1.1.35
   3-Oxooctanoyl-CoA + H+ + NADH <-> (S)-3-Hydroxyoctanoyl-CoA + NAD+  (cytosol)
   Genes: (HMPREF0018_RS04885 and (HMPREF0018_RS04885 or HMPREF0018_RS10020 or HMPREF0018_RS13445 or WP_005016065.1 or WP_005017563.1)) or (HMPREF0018_RS10020 or HMPREF0018_RS13445 or HMPREF0018_RS04885 or WP_005016065.1 or WP_005017563.1)
   MetaNetX MNXR2902

110. 3-hydroxyacyl-CoA dehydratase (3-hydroxyoctanoyl-CoA), EC 4.2.1.17
   (S)-3-Hydroxyoctanoyl-CoA <-> H2O + trans-Oct-2-enoyl-CoA  (cytosol)
   Genes: WP_005014338.1 or HMPREF0018_RS07065 or WP_005014270.1 or DOM24_RS02415 [WP_005016232.1] or HMPREF0018_RS00520 or WP_005404326.1 or HMPREF0018_RS10020 or HMPREF0018_RS11335 or WP_005017565.1
   MetaNetX MNXR1867

111. acyl-CoA dehydrogenase (octanoyl-CoA), reversed, EC 1.3.8.7, 1.3.8.8
   H+ + NADH + trans-Oct-2-enoyl-CoA -> NAD+ + Octanoyl-CoA (n-C8:0CoA)  (cytosol)
   Genes: HMPREF0018_RS11765 or HMPREF0018_RS00720 or HMPREF0018_RS00110 or HMPREF0018_RS07835 or HMPREF0018_RS07355 or HMPREF0018_RS08275
   MetaNetX MNXR415

112. 3-hydroxyacyl-CoA dehydrogenase (3-oxodecanoyl-CoA), EC 1.1.1.35
   3-Oxodecanoyl-CoA + H+ + NADH <-> (S)-3-Hydroxydecanoyl-CoA + NAD+  (cytosol)
   Genes: (HMPREF0018_RS04885 and (HMPREF0018_RS04885 or HMPREF0018_RS10020 or HMPREF0018_RS13445 or WP_005016065.1 or WP_005017563.1)) or (WP_005017563.1 or WP_005016065.1 or HMPREF0018_RS13445 or HMPREF0018_RS10020 or HMPREF0018_RS04885)
   MetaNetX MNXR2903

113. 3-hydroxyacyl-CoA dehydratase (3-hydroxydecanoyl-CoA), EC 4.2.1.17
   (S)-3-Hydroxydecanoyl-CoA <-> trans-Dec-2-enoyl-CoA + H2O  (cytosol)
   Genes: WP_005017565.1 or HMPREF0018_RS11335 or WP_005404326.1 or HMPREF0018_RS10020 or WP_005014338.1 or WP_005014270.1 or HMPREF0018_RS07065 or DOM24_RS02415 [WP_005016232.1] or HMPREF0018_RS00520
   MetaNetX MNXR1868

114. acyl-CoA dehydrogenase (decanoyl-CoA), reversed, EC 1.3.8.7, 1.3.8.8
   trans-Dec-2-enoyl-CoA + H+ + NADH -> Decanoyl-CoA (n-C10:0CoA) + NAD+  (cytosol)
   Genes: HMPREF0018_RS00720 or HMPREF0018_RS11765 or HMPREF0018_RS08275 or HMPREF0018_RS07355 or HMPREF0018_RS00110 or HMPREF0018_RS07835
   MetaNetX MNXR417

115. 3-hydroxyacyl-CoA dehydrogenase (3-oxododecanoyl-CoA), EC 1.1.1.35
   3-Oxododecanoyl-CoA + H+ + NADH <-> (S)-3-Hydroxydodecanoyl-CoA + NAD+  (cytosol)
   Genes: (HMPREF0018_RS04885 and (WP_005017563.1 or WP_005016065.1 or HMPREF0018_RS04885 or HMPREF0018_RS13445 or HMPREF0018_RS10020)) or (WP_005016065.1 or WP_005017563.1 or HMPREF0018_RS04885 or HMPREF0018_RS10020 or HMPREF0018_RS13445)
   MetaNetX MNXR2904

116. 3-hydroxyacyl-CoA dehydratase (3-hydroxydodecanoyl-CoA), EC 4.2.1.17
   (S)-3-Hydroxydodecanoyl-CoA <-> trans-Dodec-2-enoyl-CoA + H2O  (cytosol)
   Genes: WP_005404326.1 or HMPREF0018_RS10020 or WP_005014338.1 or WP_005014270.1 or DOM24_RS02415 [WP_005016232.1] or HMPREF0018_RS00520 or HMPREF0018_RS07065 or HMPREF0018_RS11335 or WP_005017565.1
   MetaNetX MNXR1869

117. acyl-CoA dehydrogenase (dodecanoyl-CoA), reversed, EC 1.3.8.7, 1.3.8.8
   trans-Dodec-2-enoyl-CoA + H+ + NADH -> Dodecanoyl-CoA (n-C12:0CoA) + NAD+  (cytosol)
   Genes: HMPREF0018_RS11765 or HMPREF0018_RS00720 or HMPREF0018_RS07835 or HMPREF0018_RS00110 or HMPREF0018_RS07355 or HMPREF0018_RS08275
   MetaNetX MNXR419

118. 3-hydroxyacyl-CoA dehydrogenase (3-oxotetradecanoyl-CoA), EC 1.1.1.35
   3-Oxotetradecanoyl-CoA + H+ + NADH <-> (S)-3-Hydroxytetradecanoyl-CoA + NAD+  (cytosol)
   Genes: (HMPREF0018_RS04885 and (WP_005016065.1 or WP_005017563.1 or HMPREF0018_RS04885 or HMPREF0018_RS10020 or HMPREF0018_RS13445)) or (WP_005016065.1 or WP_005017563.1 or HMPREF0018_RS10020 or HMPREF0018_RS13445 or HMPREF0018_RS04885)
   MetaNetX MNXR2905

119. 3-hydroxyacyl-CoA dehydratase (3-hydroxytetradecanoyl-CoA), EC 4.2.1.17
   (S)-3-Hydroxytetradecanoyl-CoA <-> H2O + trans-Tetradec-2-enoyl-CoA  (cytosol)
   Genes: WP_005017565.1 or HMPREF0018_RS11335 or WP_005014270.1 or HMPREF0018_RS07065 or DOM24_RS02415 [WP_005016232.1] or HMPREF0018_RS00520 or WP_005014338.1 or HMPREF0018_RS10020 or WP_005404326.1
   MetaNetX MNXR1870

120. acyl-CoA dehydrogenase (tetradecanoyl-CoA), reversed, EC 1.3.8.7, 1.3.8.8
   H+ + NADH + trans-Tetradec-2-enoyl-CoA -> NAD+ + Tetradecanoyl-CoA (n-C14:0CoA)  (cytosol)
   Genes: HMPREF0018_RS11765 or HMPREF0018_RS00720 or HMPREF0018_RS07355 or HMPREF0018_RS00110 or HMPREF0018_RS07835 or HMPREF0018_RS08275
   MetaNetX MNXR421

121. 3-hydroxyacyl-CoA dehydrogenase (3-oxohexadecanoyl-CoA), EC 1.1.1.35
   3-oxopalmitoyl-CoA(4-) + H+ + NADH <-> (S)-3-Hydroxyhexadecanoyl-CoA + NAD+  (cytosol)
   Genes: ((WP_005017563.1 or WP_005016065.1 or HMPREF0018_RS04885 or HMPREF0018_RS13445 or HMPREF0018_RS10020) and HMPREF0018_RS04885) or (WP_005016065.1 or WP_005017563.1 or HMPREF0018_RS10020 or HMPREF0018_RS13445 or HMPREF0018_RS04885)
   MetaNetX MNXR2906

122. 3-hydroxyacyl-CoA dehydratase (3-hydroxyhexadecanoyl-CoA), EC 4.2.1.17
   (S)-3-Hydroxyhexadecanoyl-CoA <-> H2O + trans-Hexadec-2-enoyl-CoA  (cytosol)
   Genes: WP_005404326.1 or HMPREF0018_RS10020 or WP_005014338.1 or WP_005014270.1 or HMPREF0018_RS00520 or DOM24_RS02415 [WP_005016232.1] or HMPREF0018_RS07065 or HMPREF0018_RS11335 or WP_005017565.1
   MetaNetX MNXR1871

123. acyl-CoA dehydrogenase (hexadecanoyl-CoA), irreversible, EC 1.3.8.7, 1.3.8.8
   H+ + trans-Hexadec-2-enoyl-CoA + NADH -> NAD+ + Palmitoyl-CoA (n-C16:0CoA)  (cytosol)
   Genes: HMPREF0018_RS00720 or HMPREF0018_RS11765 or HMPREF0018_RS08275 or HMPREF0018_RS07835 or HMPREF0018_RS00110 or HMPREF0018_RS07355
   MetaNetX MNXR423

124. 3-hydroxyadipyl-CoA dehydrogenase (NADH), EC 1.1.1.35
   (3S)-3-Hydroxyadipyl-CoA + NAD+ -> H+ + NADH + 3-Oxoadipyl-CoA  (cytosol)
   Genes: (HMPREF0018_RS04885 and (WP_005016065.1 or WP_005017563.1 or HMPREF0018_RS04885 or HMPREF0018_RS10020 or HMPREF0018_RS13445)) or (WP_005017563.1 or WP_005016065.1 or HMPREF0018_RS04885 or HMPREF0018_RS13445 or HMPREF0018_RS10020)
   MetaNetX MNXR60328

125. Palmitoyl Coenzyme A Hydrolase
   docosanoylcoa + H2O <-> CoA + Behenic acid + H+  (cytosol)
   Genes: HMPREF0018_RS03525 or WP_005018599.1 or HMPREF0018_RS05130 or WP_004682262.1
   MetaNetX MNXR103463

126. Palmitoyl Coenzyme A Hydrolase, EC 3.1.2.2
   H2O + tetracosanoyl-CoA (n-C24:0CoA) <-> CoA + H+ + lignocerate  (cytosol)
   Genes: HMPREF0018_RS03525 or WP_004682262.1 or WP_005018599.1 or HMPREF0018_RS05130

127. RE3237
   H2O + nervonyl coenzyme A <-> CoA + H+ + nervonate  (cytosol)
   Genes: HMPREF0018_RS03525 or WP_004682262.1 or HMPREF0018_RS05130 or WP_005018599.1
   MetaNetX MNXR103843

128. RE3238
   11-cis-eicosenoyl-CoA + H2O <-> Eicosenoic acid + CoA + H+  (cytosol)
   Genes: WP_004682262.1 or HMPREF0018_RS05130 or WP_005018599.1 or HMPREF0018_RS03525
   MetaNetX MNXR103844

129. RE3239
   cis-13-docosenoyl-CoA + H2O <-> CoA + docosenoic acid (C22:1) + H+  (cytosol)
   Genes: WP_004682262.1 or HMPREF0018_RS05130 or WP_005018599.1 or HMPREF0018_RS03525
   MetaNetX MNXR103845

Subsystem: Fatty acid synthesis